Generated by homology with MetaCyc database (JunGeng/Microbiota-D3): acetylene degradation
Organism: an organism or community that the file does not name
4 reactions and 4 genes.

1. alcohol dehydrogenase;ethanol dehydrogenase;NAD-dependent alcohol dehydrogenase;ethanol:NAD+ oxidoreductase (ALCOHOL-DEHYDROG-RXN), EC 1.1.1.1
   ethanol + NAD+ <-> acetaldehyde + NADH + H+  (system)
   Genes: WP_004610180.1
   Rhea 25293; KEGG R00754

2. acetaldehyde dehydrogenase (acylating);acetaldehyde dehydrogenase (acetylating);acylating aldehyde dehydrogenase (ACETALD-DEHYDROG-RXN), EC 1.2.1.10
   acetaldehyde + CoA + NAD+ <-> acetyl-CoA + NADH + H+  (system)
   Genes: WP_004610180.1
   Rhea 23291; KEGG R00228

3. phosphate acetyltransferase;phosphotransacetylase (PHOSACETYLTRANS-RXN), EC 2.3.1.8
   acetyl-CoA + phosphate <-> acetyl phosphate + CoA  (system)
   Genes: WP_004610108.1
   Rhea 19524; KEGG R00230

4. acetate kinase (ACETATEKIN-RXN), EC 2.7.2.1
   acetate + ATP <-> acetyl phosphate + ADP  (system)
   Genes: WP_004608701.1 or WP_004610243.1
   Rhea 11355; KEGG R00315

Genes: WP_004610180.1, WP_004608701.1, WP_004610243.1, WP_004610108.1